AGORA2 Clostridioides difficile CD37: Geraniol degradation
Organism: Clostridioides difficile CD37
3 reactions and 6 genes.

1. geranyl-diphosphate diphosphate-lyase [(3R)-linalool-forming] (GDPDPL)
   Geranyl diphosphate + H2O ⇌ (3R)-Linalool + Diphosphate  (cytosol)
   Genes: MUI_RS0117340 or KNZ77_RS05625 [WP_003438060.1]

2. geranial:NAD+ oxidoreductase (GRNLOR)
   H2O + NAD+ + trans-Citral ⇌ Geranic acid + 2 H+ + NADH  (cytosol)
   Genes: KNZ77_RS16025 [WP_003422061.1] or MUI_RS0106885

3. 3-hydroxy-3-(4-methylpent-3-en-1-yl)glutaryl-CoA acetate-lyase (HMPGCOAAL)
   3-Hydroxy-3-(4-methylpent-3-en-1-yl)glutaryl-CoA ⇌ 7-Methyl-3-oxo-6-octenoyl-CoA + Acetate  (cytosol)
   Genes: WP_016729082.1 or MUI_RS0110385